One subsystem of P2_A5 (Mvgnu/glyclact), a genome-scale metabolic model of an organism or community that the file does not name: 4 reactions.
The model file names no subsystems; reactions are grouped by the subsystem or pathway that their identifiers have in BiGG, VMH, KEGG or MetaCyc, so a group may be only a fragment of its pathway.

1. Acetamide transport, extracellular
   Acetamide [extracellular space] => Acetamide [cytosol]
   MetaNetX MNXR95496

2. Release of biotin across the basolatral membrane
   Biotin [cytosol] <=> Biotin [extracellular space]
   Rhea 28458, 28459; MetaNetX MNXR96333

3. DH23t
   2,3-Dihydroxybenzoate [cytosol] + H+ [cytosol] => 2,3-dihydroxybenzoate [extracellular space]

4. Succinate transport via diffusion
   Succinate [extracellular space] <=> Succinate [cytosol]
   MetaNetX MNXR104619

Subsystem: Transport of unknown mechanism